One subsystem of SRR9206259.asm1 (Gibbons-Lab/2021_microbiome_course_data), a genome-scale metabolic model of an organism or community that the file does not name: 3 reactions and 4 genes.
The model file names no subsystems; reactions are grouped by the subsystem or pathway that their identifiers have in BiGG, VMH, KEGG or MetaCyc, so a group may be only a fragment of its pathway.

1. Phosphoribosylamine---glycine ligase, EC 6.3.4.13
   ATP + Glycine + 5-Phospho-beta-D-ribosylamine <-> ADP + N1-(5-Phospho-D-ribosyl)glycinamide + H+ + Phosphate  (cytosol)
   Genes: k141_25_21

2. Phosphoribosylformylglycinamidine cyclo-ligase, EC 6.3.3.1
   ATP + 2-(Formamido)-N1-(5-phospho-D-ribosyl)acetamidine -> ADP + 5-amino-1-(5-phospho-D-ribosyl)imidazole + Phosphate + H+  (cytosol)
   Genes: k141_25_18

3. Phosphoribosylaminoimidazole carboxylase  ATP dependent
   5-amino-1-(5-phospho-D-ribosyl)imidazole + ATP + CO2 + H2O -> 5-amino-1-(5-phospho-D-ribosyl)imidazole-4-carboxylate + ADP + 2 H+ + Phosphate  (cytosol)
   Genes: k141_25_13 and k141_25_14

Subsystem: Purine metabolism (De novo)